One subsystem of AGORA2 Blautia gnavus ERR1203926, a genome-scale metabolic model of Blautia gnavus ERR1203926, version 2.01: 8 reactions and 9 genes.

- 5-amino-1-(5-phospho-D-ribosyl)imidazole + H2O => 4-Amino-5-hydroxymethyl-2-methylpyrimidine + glycolaldehyde + 0.5 O2 + phosphate in the cytosol. 4-amino-5-hydroxymethyl-2-methylpyrimidine synthetase, encoded by ERR1203926.contigs.RAST.CDS.2117.
- 4-Amino-5-hydroxymethyl-2-methylpyrimidine + ATP => 4-Amino-2-methyl-5-phosphomethylpyrimidine + ADP + H+ in the cytosol. hydroxymethylpyrimidine kinase (ATP) (EC 2.7.1.49), encoded by ERR1203926.contigs.RAST.CDS.2740.
- 4-Amino-2-methyl-5-phosphomethylpyrimidine + ATP => 2-Methyl-4-amino-5-hydroxymethylpyrimidine diphosphate + ADP in the cytosol. phosphomethylpyrimidine kinase (EC 2.7.4.7), encoded by ERR1203926.contigs.RAST.CDS.2740.
- 2-Methyl-4-amino-5-hydroxymethylpyrimidine diphosphate + 4-Methyl-5-(2-phosphoethyl)-thiazole + H+ => Diphosphate + Thiamin monophosphate in the cytosol. thiamine-phosphate diphosphorylase (EC 2.5.1.3), encoded by ERR1203926.contigs.RAST.CDS.2738.
- 5-amino-1-(5-phospho-D-ribosyl)imidazole + H2O + NAD+ => 4-Amino-2-methyl-5-phosphomethylpyrimidine + 2 Formate + 3 H+ + NADH in the cytosol. 4-amino-2-methyl-5-phosphomethylpyrimidine synthetase, no gene assigned.
- 4-Methyl-5-(2-hydroxyethyl)-thiazole + ATP => 4-Methyl-5-(2-phosphoethyl)-thiazole + ADP + H+ in the cytosol. hydroxyethylthiazole kinase (EC 2.7.1.50), encoded by ERR1203926.contigs.RAST.CDS.2737.
- ATP + L-cysteine + 1-deoxy-D-xylulose 5-phosphate + L-tyrosine => 4-Hydroxy-benzyl alcohol + 4-Methyl-5-(2-phosphoethyl)-thiazole + L-alanine + AMP + CO2 + H2O + H+ + Diphosphate in the cytosol. thiazole phosphate synthesis, encoded by unknown gene and (ERR1203926.contigs.RAST.CDS.2087 or ERR1203926.contigs.RAST.CDS.2591 or ERR1203926.contigs.RAST.CDS.367 or ERR1203926.contigs.RAST.CDS.1842) and unknown genes.
- ATP + Thiamin => AMP + H+ + Thiamine diphosphate in the cytosol. Thiamin Pyrophosphokinase (Ec 2.7.6.2), encoded by ERR1203926.contigs.RAST.CDS.2786.

Genes: ERR1203926.contigs.RAST.CDS.2117, ERR1203926.contigs.RAST.CDS.2737, ERR1203926.contigs.RAST.CDS.2740, ERR1203926.contigs.RAST.CDS.2087, ERR1203926.contigs.RAST.CDS.2591, ERR1203926.contigs.RAST.CDS.367, ERR1203926.contigs.RAST.CDS.1842, ERR1203926.contigs.RAST.CDS.2786, ERR1203926.contigs.RAST.CDS.2738

Subsystem: Thiamine metabolism